One subsystem of Lactobacillus rhamnosus strain Lrh10 (Tjmoutinho/Lactobacillus), a genome-scale metabolic model of Lacticaseibacillus rhamnosus: 10 reactions and 19 genes.
The model file names no subsystems; reactions are grouped by the subsystem or pathway that their identifiers have in BiGG, VMH, KEGG or MetaCyc, so a group may be only a fragment of its pathway.

reaction | equation | compartment | EC | gene rule | PMID
rxn02313 | NADPH + H+ + L-Sorbose 1P ⇌ NADP + Sorbitol 6-phosphate | cytosol | 1.1.1.- | 47715_._170_._peg_._1684 | -
D-sorbitol-6-phosphate:NAD 2-oxidoreductase | NAD + Sorbitol 6-phosphate ⇌ NADH + H+ + D-fructose-6-phosphate | cytosol | 1.1.1.140 | 47715_._170_._peg_._40 or 47715_._170_._peg_._40 | -
ATP:6-deoxy-L-galactose 1-phosphotransferase | ATP + L-Fucose ⇌ ADP + H+ + L-Fucose 1-phosphate | cytosol | 2.7.1.52 | 47715_._170_._peg_._692 | -
ATP:D-fructose 1-phosphotransferase | ATP + D-Fructose ⇌ ADP + H+ + D-fructose-1-phosphate | cytosol | 2.7.1.3 | 47715_._170_._peg_._2376 | -
ATP:D-fructose-1-phosphate 6-phosphotransferase | ATP + D-fructose-1-phosphate ⇌ ADP + H+ + D-fructose-1,6-bisphosphate | cytosol | 2.7.1.56 | ((47715_._170_._peg_._2499 or 47715_._170_._peg_._305 or 47715_._170_._peg_._39) and 47715_._170_._peg_._692) or 47715_._170_._peg_._319 | -
D-Fructose 1-phosphate D-glyceraldehyde-3-phosphate-lyase | D-fructose-1-phosphate ⇌ Glycerone-phosphate + D-Glyceraldehyde | cytosol | 4.1.2.13 | 47715_._170_._peg_._1322 or 47715_._170_._peg_._1646 or 47715_._170_._peg_._1677 or 47715_._170_._peg_._423 | -
L-Rhamnulose-1-phosphate lactaldehyde-lyase | L-Rhamnulose 1-phosphate ⇌ Glycerone-phosphate + L-Lactaldehyde | cytosol | 4.1.2.19 | (47715_._170_._peg_._2362 or 47715_._170_._peg_._2805) or 47715_._170_._peg_._1329 | -
L-Rhamnose ketol-isomerase | L-Rhamnose ⇌ L-Rhamnulose | cytosol | 5.3.1.14 | 47715_._170_._peg_._2804 or 47715_._170_._peg_._2804 | -
ATP:L-rhamnulose 1-phosphotransferase | ATP + L-Rhamnulose ⇌ ADP + H+ + L-Rhamnulose 1-phosphate | cytosol | 2.7.1.5 | 47715_._170_._peg_._2802 or 47715_._170_._peg_._1691 | -
D-Mannose 6-phosphate 1,6-phosphomutase | D-mannose-6-phosphate ⇌ D-Mannose1-phosphate | cytosol | 5.4.2.8 | 47715_._170_._peg_._2584 | -

Subsystem: Fructose and mannose metabolism